Pathway: Arginine biosynthesis - Achromobacter sp. HNDS-1
KEGG pathway achh00220
Organism: Achromobacter sp. HNDS-1 (Prokaryotes > Bacteria > Betaproteobacteria > Achromobacter)
Projected from a reference pathway through KEGG orthologs, so not all of it need apply to this organism.
Only part of this genome's gene assignments is listed here.
Class: Metabolism > Amino acid metabolism

## Ornithine biosynthesis, glutamate => ornithine (module M00028, complete in this genome)
1. L-Glutamate => N-Acetyl-L-glutamate. Acetyl-CoA + L-Glutamate <=> CoA + N-Acetyl-L-glutamate (R00259, EC 2.3.1.1). Catalysed by amino-acid N-acetyltransferase: argA (ABFG95_23605).
2. N-Acetyl-L-glutamate => N-Acetyl-L-glutamate 5-phosphate. ATP + N-Acetyl-L-glutamate <=> ADP + N-Acetyl-L-glutamate 5-phosphate (R02649, EC 2.7.2.8). Catalysed by acetylglutamate kinase: argB (ABFG95_13345).
3. N-Acetyl-L-glutamate 5-phosphate => N-Acetyl-L-glutamate 5-semialdehyde. N-Acetyl-L-glutamate 5-semialdehyde + Orthophosphate + NADP+ <=> N-Acetyl-L-glutamate 5-phosphate + NADPH + H+ (R03443, EC 1.2.1.38). Catalysed by N-acetyl-gamma-glutamyl-phosphate reductase: argC (ABFG95_18095), argC (ABFG95_27735).
4. N-Acetyl-L-glutamate 5-semialdehyde => N-Acetylornithine. N-Acetylornithine + 2-Oxoglutarate <=> N-Acetyl-L-glutamate 5-semialdehyde + L-Glutamate (R02283, EC 2.6.1.11). Catalysed by acetylornithine/N-succinyldiaminopimelate aminotransferase: ABFG95_15275.
5. N-Acetylornithine => L-Ornithine. Reaction R00669 or R02282.

## Urea cycle (module M00029, partly present)
1. Ammonia => Carbamoyl phosphate. Reaction R00149.
2. Carbamoyl phosphate + L-Ornithine => L-Citrulline. Carbamoyl phosphate + L-Ornithine <=> Orthophosphate + L-Citrulline (R01398, EC 2.1.3.3). Catalysed by ornithine carbamoyltransferase: argF (ABFG95_23445).
3. L-Citrulline + L-Aspartate => N-(L-Arginino)succinate. ATP + L-Citrulline + L-Aspartate <=> AMP + Diphosphate + N-(L-Arginino)succinate (R01954, EC 6.3.4.5). Catalysed by argininosuccinate synthase: argG (ABFG95_23410).
4. N-(L-Arginino)succinate => L-Arginine + Fumarate. Reaction R01086.
5. L-Arginine => L-Ornithine + Urea. L-Arginine + H2O <=> L-Ornithine + Urea (R00551, EC 3.5.3.1). Catalysed by arginase: rocF (ABFG95_28980).

## Further reactions
L-Glutamine => Carbamoyl phosphate. 2 ATP + L-Glutamine + HCO3- + H2O <=> 2 ADP + Orthophosphate + L-Glutamate + Carbamoyl phosphate (R00575, EC 6.3.5.5). Catalysed by carbamoyl-phosphate synthase large subunit: carB (ABFG95_08410); carbamoyl-phosphate synthase small subunit: carA (ABFG95_08415).
L-Glutamate <=> Ammonia. L-Glutamate + NADP+ + H2O <=> 2-Oxoglutarate + Ammonia + NADPH + H+ (R00248, EC 1.4.1.4). Catalysed by glutamate dehydrogenase (NADP+): gdhA (ABFG95_13430).
L-Glutamine => Ammonia. L-Glutamine + H2O <=> L-Glutamate + Ammonia (R00256, EC 6.3.5.5). Catalysed by carbamoyl-phosphate synthase large subunit: carB; carbamoyl-phosphate synthase small subunit: carA.
Urea-1-carboxylate => CO2. Urea-1-carboxylate + H2O <=> 2 CO2 + 2 Ammonia (R00005, EC 3.5.1.54). Catalysed by allophanate hydrolase: atzF (ABFG95_09485).

## Modules complete in this genome
Ornithine biosynthesis, glutamate => ornithine (M00028)
